A KEGG organism pathway
Organism: Pseudomonas solani PSBB082 (Prokaryotes > Bacteria > other Gammaproteobacteria > Pseudomonas)
The steps and any description are KEGG's general ones. This genome's genes are matched to them by orthology.
Only part of this genome's gene assignments is listed here.

Reaction sequence 1:
1. Pyruvate + Thiamin diphosphate => 2-(alpha-Hydroxyethyl)thiamine diphosphate. Pyruvate + Thiamin diphosphate <=> 2-(alpha-Hydroxyethyl)thiamine diphosphate + CO2 (R00014, EC 1.2.4.1). Catalysed by pyruvate dehydrogenase E1 component: aceE (ACSC9U_22805).
2. 2-(alpha-Hydroxyethyl)thiamine diphosphate + Enzyme N6-(lipoyl)lysine <=> [Dihydrolipoyllysine-residue acetyltransferase] S-acetyldihydrolipoyllysine + Thiamin diphosphate (R03270, EC 1.2.4.1). Catalysed by pyruvate dehydrogenase E1 component: aceE.
3. [Dihydrolipoyllysine-residue acetyltransferase] S-acetyldihydrolipoyllysine => Acetyl-CoA + Enzyme N6-(dihydrolipoyl)lysine. Acetyl-CoA + Enzyme N6-(dihydrolipoyl)lysine <=> CoA + [Dihydrolipoyllysine-residue acetyltransferase] S-acetyldihydrolipoyllysine (R02569, EC 2.3.1.12). Catalysed by pyruvate dehydrogenase E2 component (dihydrolipoyllysine-residue acetyltransferase): aceF (ACSC9U_22810).
- Alternative to steps 1-3: Pyruvate => Acetyl-CoA. Pyruvate + CoA + NAD+ <=> Acetyl-CoA + CO2 + NADH + H+ (R00209, EC 1.2.1.104). Catalysed by pyruvate dehydrogenase E1 component: aceE; dihydrolipoyl dehydrogenase: lpdA (ACSC9U_06135), lpdA (ACSC9U_09890); pyruvate dehydrogenase E2 component (dihydrolipoyllysine-residue acetyltransferase): aceF.
4. Enzyme N6-(dihydrolipoyl)lysine <=> Enzyme N6-(lipoyl)lysine. Enzyme N6-(dihydrolipoyl)lysine + NAD+ <=> Enzyme N6-(lipoyl)lysine + NADH + H+ (R07618, EC 1.8.1.4). Catalysed by dihydrolipoyl dehydrogenase: lpdA.

Reaction sequence 2 (genes listed for only part of it):
1. Glycine + Lipoylprotein => [Protein]-S8-aminomethyldihydrolipoyllysine + CO2. Reaction R03425.
2. [Protein]-S8-aminomethyldihydrolipoyllysine + Tetrahydrofolate <=> Dihydrolipoylprotein + 5,10-Methylenetetrahydrofolate + Ammonia (R04125, EC 2.1.2.10). Catalysed by glycine cleavage system T protein (aminomethyltransferase): gcvT (ACSC9U_10160), gcvT (ACSC9U_26985).
3. Dihydrolipoylprotein <=> Lipoylprotein. Dihydrolipoylprotein + NAD+ <=> Lipoylprotein + NADH + H+ (R03815, EC 1.8.1.4). Catalysed by dihydrolipoyl dehydrogenase: lpdA.
4. From the substrate of step 2: Glycine + Tetrahydrofolate => Ammonia + 5,10-Methylenetetrahydrofolate. Glycine + Tetrahydrofolate + NAD+ <=> 5,10-Methylenetetrahydrofolate + Ammonia + CO2 + NADH + H+ (R01221, EC 1.4.1.27). Catalysed by dihydrolipoyl dehydrogenase: lpdA; glycine cleavage system T protein (aminomethyltransferase): gcvT.

Further reactions:
- Links Thiamin diphosphate + 3-Methyl-2-oxobutanoic acid and 2-Methyl-1-hydroxypropyl-ThPP. 3-Methyl-2-oxobutanoic acid + Thiamin diphosphate <=> 2-Methyl-1-hydroxypropyl-ThPP + CO2 (R07599, EC 1.2.4.4). Catalysed by 2-oxoisovalerate dehydrogenase E1 component subunit alpha: pdhA (ACSC9U_00780).
- Links 2-Methyl-1-hydroxypropyl-ThPP + Enzyme N6-(lipoyl)lysine and Thiamin diphosphate + [Dihydrolipoyllysine-residue (2-methylpropanoyl)transferase] S-(2-methylpropanoyl)dihydrolipoyllysine. 2-Methyl-1-hydroxypropyl-ThPP + Enzyme N6-(lipoyl)lysine <=> [Dihydrolipoyllysine-residue (2-methylpropanoyl)transferase] S-(2-methylpropanoyl)dihydrolipoyllysine + Thiamin diphosphate (R07600, EC 1.2.4.4). Catalysed by 2-oxoisovalerate dehydrogenase E1 component subunit alpha: pdhA.
- Links Thiamin diphosphate + 4-Methyl-2-oxopentanoate and 3-Methyl-1-hydroxybutyl-ThPP. 4-Methyl-2-oxopentanoate + Thiamin diphosphate <=> 3-Methyl-1-hydroxybutyl-ThPP + CO2 (R07601, EC 1.2.4.4). Catalysed by 2-oxoisovalerate dehydrogenase E1 component subunit alpha: pdhA.
- Links 3-Methyl-1-hydroxybutyl-ThPP + Enzyme N6-(lipoyl)lysine and Thiamin diphosphate + [Dihydrolipoyllysine-residue (2-methylpropanoyl)transferase] S-(3-methylbutanoyl)dihydrolipoyllysine. 3-Methyl-1-hydroxybutyl-ThPP + Enzyme N6-(lipoyl)lysine <=> [Dihydrolipoyllysine-residue (2-methylpropanoyl)transferase] S-(3-methylbutanoyl)dihydrolipoyllysine + Thiamin diphosphate (R07602, EC 1.2.4.4). Catalysed by 2-oxoisovalerate dehydrogenase E1 component subunit alpha: pdhA.
- Links Thiamin diphosphate + (S)-3-Methyl-2-oxopentanoic acid and 2-Methyl-1-hydroxybutyl-ThPP. (S)-3-Methyl-2-oxopentanoic acid + Thiamin diphosphate <=> 2-Methyl-1-hydroxybutyl-ThPP + CO2 (R07603, EC 1.2.4.4). Catalysed by 2-oxoisovalerate dehydrogenase E1 component subunit alpha: pdhA.
- Links 2-Methyl-1-hydroxybutyl-ThPP + Enzyme N6-(lipoyl)lysine and Thiamin diphosphate + [Dihydrolipoyllysine-residue (2-methylpropanoyl)transferase] S-(2-methylbutanoyl)dihydrolipoyllysine. 2-Methyl-1-hydroxybutyl-ThPP + Enzyme N6-(lipoyl)lysine <=> [Dihydrolipoyllysine-residue (2-methylpropanoyl)transferase] S-(2-methylbutanoyl)dihydrolipoyllysine + Thiamin diphosphate (R07604, EC 1.2.4.4). Catalysed by 2-oxoisovalerate dehydrogenase E1 component subunit alpha: pdhA.
- [Dihydrolipoyllysine-residue succinyltransferase] S-glutaryldihydrolipoyllysine => Enzyme N6-(dihydrolipoyl)lysine + Glutaryl-CoA. Glutaryl-CoA + Enzyme N6-(dihydrolipoyl)lysine <=> CoA + [Dihydrolipoyllysine-residue succinyltransferase] S-glutaryldihydrolipoyllysine (R02571, EC 2.3.1.61). Catalysed by 2-oxoglutarate dehydrogenase E2 component (dihydrolipoamide succinyltransferase): odhB (ACSC9U_06130).
- [Dihydrolipoyllysine-residue succinyltransferase] S-succinyldihydrolipoyllysine => Succinyl-CoA + Enzyme N6-(dihydrolipoyl)lysine. Succinyl-CoA + Enzyme N6-(dihydrolipoyl)lysine <=> CoA + [Dihydrolipoyllysine-residue succinyltransferase] S-succinyldihydrolipoyllysine (R02570, EC 2.3.1.61). Catalysed by 2-oxoglutarate dehydrogenase E2 component (dihydrolipoamide succinyltransferase): odhB.

Name of this pathway: Lipoic acid metabolism - Pseudomonas solani PSBB082
KEGG pathway psob00785
Class: Metabolism > Metabolism of cofactors and vitamins

Modules complete in this genome:
- Pyruvate oxidation, pyruvate => acetyl-CoA (M00307)
